Cardiolipin Biosynthesis CL(22:5(7Z,10Z,13Z,16Z,19Z)/18:2(9Z,12Z)/22:6(4Z,7Z,10Z,13Z,16Z,19Z)/18:2(9Z,12Z)) (SMP0072527, PW073543)

Organism: Mus musculus
Category: Metabolic

Summary
Cardiolipin (CL) is an important component of the inner mitochondrial membrane where it constitutes about 20% of the total lipid composition. It is essential for the optimal function of numerous enzymes that are involved in mitochondrial energy metabolism (Wikipedia). Cardiolipin biosynthesis occurs mainly in the mitochondria, but there also exists an alternative synthesis route for CDP-diacylglycerol that takes place in the endoplasmic reticulum. This second route may supplement this pathway. All membrane-localized enzymes are coloured dark green in the image. First, dihydroxyacetone phosphate (or glycerone phosphate) from glycolysis is used by the cytosolic enzyme glycerol-3-phosphate dehydrogenase [NAD(+)] to synthesize sn-glycerol 3-phosphate. Second, the mitochondrial outer membrane enzyme glycerol-3-phosphate acyltransferase esterifies an acyl-group to the sn-1 position of sn-glycerol 3-phosphate to form 1-acyl-sn-glycerol 3-phosphate (lysophosphatidic acid or LPA). Third, the enzyme 1-acyl-sn-glycerol-3-phosphate acyltransferase converts LPA into phosphatidic acid (PA or 1,2-diacyl-sn-glycerol 3-phosphate) by esterifying an acyl-group to the sn-2 position of the glycerol backbone. PA is then transferred to the inner mitochondrial membrane to continue cardiolipin synthesis. Fourth, magnesium-dependent phosphatidate cytidylyltransferase catalyzes the conversion of PA into CDP-diacylglycerol. Fifth, CDP-diacylglycerol--glycerol-3-phosphate 3-phosphatidyltransferase synthesizes phosphatidylglycerophosphate (PGP). Sixth, phosphatidylglycerophosphatase and protein-tyrosine phosphatase dephosphorylates PGP to form phosphatidylglycerol (PG). Last, cardiolipin synthase catalyzes the synthesis of cardiolipin by transferring a phosphatidyl group from a second CDP-diacylglycerol to PG. It requires a divalent metal cation cofactor.

Reactions and transport
1. NADH + Dihydroxyacetone phosphate + Hydrogen Ion => NAD + Glycerol 3-phosphate; catalyst: Glycerol-3-phosphate dehydrogenase [NAD(+)], cytoplasmic (Gpd1)
2. Clupanodonoyl-CoA + Glycerol 3-phosphate => Coenzyme A + LPA(22:5(7Z,10Z,13Z,16Z,19Z)/0:0); catalyst: Glycerol-3-phosphate acyltransferase 1, mitochondrial (Gpam)
3. Linoleoyl-CoA + LPA(22:5(7Z,10Z,13Z,16Z,19Z)/0:0) => PA(22:5(7Z,10Z,13Z,16Z,19Z)/18:2(9Z,12Z)) + Coenzyme A; catalyst: 1-acyl-sn-glycerol-3-phosphate acyltransferase epsilon (Agpat5)
4. Transport: PA(22:5(7Z,10Z,13Z,16Z,19Z)/18:2(9Z,12Z)) [Mitochondrial Outer Membrane] => PA(22:5(7Z,10Z,13Z,16Z,19Z)/18:2(9Z,12Z)) [Mitochondrial Inner Membrane]
5. PA(22:5(7Z,10Z,13Z,16Z,19Z)/18:2(9Z,12Z)) + Cytidine triphosphate => CDP-DG(22:5(7Z,10Z,13Z,16Z,19Z)/18:2(9Z,12Z)) + Pyrophosphate; catalyst: Phosphatidate cytidylyltransferase 2 (Cds2); EC 2.7.7.41
6. CDP-DG(22:5(7Z,10Z,13Z,16Z,19Z)/18:2(9Z,12Z)) + Glycerol 3-phosphate => Cytidine monophosphate + PGP(22:5(7Z,10Z,13Z,16Z,19Z)/18:2(9Z,12Z)); catalyst: CDP-diacylglycerol--glycerol-3-phosphate 3-phosphatidyltransferase, mitochondrial (Pgs1); EC 2.7.8.5
7. Water + PGP(22:5(7Z,10Z,13Z,16Z,19Z)/18:2(9Z,12Z)) => Phosphate + PG(22:5(7Z,10Z,13Z,16Z,19Z)/18:2(9Z,12Z)); catalyst: Phosphatidylglycerophosphatase and protein-tyrosine phosphatase 1 (Ptpmt1)
8. CDP-DG(22:6(4Z,7Z,10Z,13Z,16Z,19Z)/18:2(9Z,12Z)) + PG(22:5(7Z,10Z,13Z,16Z,19Z)/18:2(9Z,12Z)) => Cytidine monophosphate + CL(22:5(7Z,10Z,13Z,16Z,19Z)/18:2(9Z,12Z)/22:6(4Z,7Z,10Z,13Z,16Z,19Z)/18:2(9Z,12Z)); catalyst: Cardiolipin synthase (CMP-forming) (Crls1)

Linked pathways
Glycolysis via Dihydroxyacetone phosphate

Proteins
Glycerol-3-phosphate acyltransferase 1, mitochondrial (Gpam, Q61586); Phosphatidylglycerophosphatase and protein-tyrosine phosphatase 1 (Ptpmt1, Q66GT5); CDP-diacylglycerol--glycerol-3-phosphate 3-phosphatidyltransferase, mitochondrial (Pgs1, Q8BHF7); Phosphatidate cytidylyltransferase 2 (Cds2, Q99L43); 1-acyl-sn-glycerol-3-phosphate acyltransferase epsilon (Agpat5, Q9D1E8); Cardiolipin synthase (CMP-forming) (Crls1, Q80ZM8); Glycerol-3-phosphate dehydrogenase [NAD(+)], cytoplasmic (Gpd1, P13707)

Metabolites
CDP-DG(22:5(7Z,10Z,13Z,16Z,19Z)/18:2(9Z,12Z)); CDP-DG(22:6(4Z,7Z,10Z,13Z,16Z,19Z)/18:2(9Z,12Z)); CL(22:5(7Z,10Z,13Z,16Z,19Z)/18:2(9Z,12Z)/22:6(4Z,7Z,10Z,13Z,16Z,19Z)/18:2(9Z,12Z)); Clupanodonoyl-CoA; Coenzyme A; Cytidine monophosphate; Cytidine triphosphate; Dihydroxyacetone phosphate; Glycerol 3-phosphate; Hydrogen Ion; LPA(22:5(7Z,10Z,13Z,16Z,19Z)/0:0); Linoleoyl-CoA; NAD; NADH; PA(22:5(7Z,10Z,13Z,16Z,19Z)/18:2(9Z,12Z)); PG(22:5(7Z,10Z,13Z,16Z,19Z)/18:2(9Z,12Z)); PGP(22:5(7Z,10Z,13Z,16Z,19Z)/18:2(9Z,12Z)); Phosphate; Pyrophosphate; Water